reduced_model_CF_ZeLa_P6_Bio144 (LewisLabUCSD/iCHO3K): CITRIC ACID CYCLE
Organism: an organism or community that the file does not name
20 reactions and 27 genes.

1. isocitrate dehydrogenase (NADP), EC 1.1.1.42
   NADP+ + isocitrate <-> H+ + NADPH + oxalatosuccinate(3-)  (cytosol)
   Genes: Idh1 or LOC100761102

2. oxalosuccinate carboxy-lyase, EC 1.1.1.42
   H+ + oxalatosuccinate(3-) <-> 2-oxoglutarate + co2  (cytosol)
   Genes: Idh1 or LOC100761102

3. fumarase, EC 4.2.1.2
   fumarate + h2o <-> (s)-malate(2-)  (cytosol)
   Genes: Fh

4. malate dehydrogenase, EC 1.1.1.299, 1.1.1.37
   NAD+ + (s)-malate(2-) <-> H+ + NADH + oxaloacetate  (cytosol)
   Genes: Mdh1b or Mdh1

5. isocitrate dehydrogenase (NADP)
   NADP+ + isocitrate -> 2-oxoglutarate + co2 + NADPH  (cytosol)
   Genes: Idh1 or LOC100761102

6. Isocitrate dehydrogenase (NADP+), EC 1.1.1.42
   isocitrate + NADP+ -> 2-oxoglutarate + co2 + NADPH  (peroxisome)
   Genes: Idh1 or LOC100761102

7. malate dehydrogenase, peroxisomal
   (s)-malate(2-) + NAD+ <-> oxaloacetate + H+ + NADH  (peroxisome)
   Genes: Mdh1b or Mdh1

8. Succinate:Ubiquinone Oxidoreductase
   succinate + ubiquinone-10 -> ubiquinol-10 + fumarate  (mitochondrion)
   Genes: Sdha and Sdhb and Sdhc and Sdhd

9. fumarase, mitochondrial, EC 4.2.1.2
   h2o + fumarate <-> (s)-malate(2-)  (mitochondrion)
   Genes: Fh

10. malate dehydrogenase, mitochondrial, EC 1.1.1.299, 1.1.1.37
   NAD+ + (s)-malate(2-) <-> H+ + oxaloacetate + NADH  (mitochondrion)
   Genes: Mdh2

11. citrate synthase, EC 2.3.3.1, 2.3.3.16, 2.3.3.3
   h2o + acetyl-coa + oxaloacetate -> CoA + H+ + citrate  (mitochondrion)
   Genes: Cs

12. Aconitase (half-reaction A, Citrate hydro-lyase)
   citrate <-> h2o + cis-aconitate  (mitochondrion)
   Genes: Aco2

13. Aconitase (half-reaction B, Isocitrate hydro-lyase)
   isocitrate <-> h2o + cis-aconitate  (mitochondrion)
   Genes: Aco2

14. Aconitate hydratase, EC 4.2.1.3
   citrate <-> isocitrate  (mitochondrion)
   Genes: Aco2

15. Isocitrate dehydrogenase (NAD+), EC 1.1.1.286, 1.1.1.41
   NAD+ + isocitrate -> 2-oxoglutarate + NADH + co2  (mitochondrion)
   Genes: (Idh3a and Idh3b and Idh3g) or LOC100772968

16. 2-oxoglutarate dehydrogenase, EC 1.2.1.52, 1.2.4.2, 1.8.1.4
   CoA + 2-oxoglutarate + NAD+ -> NADH + co2 + succinyl-coa  (mitochondrion)
   Genes: (Dld or LOC113833384) and Dlst and (Ogdh or Ogdhl)

17. Succinate--CoA ligase (GDP-forming), EC 6.2.1.4
   CoA + succinate + gtp c10h12n5o14p3 <-> phosphate + succinyl-coa + gdp c10h12n5o11p2  (mitochondrion)
   Genes: Suclg1 and Suclg2

18. Succinate--CoA ligase (ADP-forming), EC 6.2.1.5
   CoA + succinate + atp c10h12n5o13p3 <-> adp c10h12n5o10p2 + phosphate + succinyl-coa  (mitochondrion)
   Genes: Suclg1 and Sucla2

19. Isocitrate dehydrogenase (NADP+)
   NADP+ + isocitrate <-> 2-oxoglutarate + co2 + NADPH  (mitochondrion)
   Genes: Idh2 or LOC100764431

20. L-Alanine:2-oxoglutarate aminotransferase Glutamate metabolism / Alanine and aspartate metabolism EC:2.6.1.2
   l-alanine + 2-oxoglutarate <-> pyruvate + l-glutamate(1-)  (mitochondrion)
   Genes: Gpt2

Genes: Aco2, Idh1, LOC100761102, Dld, LOC113833384, Dlst, Ogdh, Ogdhl, Cs, Fh, Idh3a, Idh3b, Idh3g, LOC100772968, Idh2, LOC100764431, Mdh1b, Mdh1, Mdh2, Gpt2, Sdha, Sdhb, Sdhc, Sdhd, Suclg1, Suclg2, Sucla2